ubiquinol-8 biosynthesis (eukaryotic) in Allomeiothermus silvanus
Subsystem of 52022.0 (lanl/friendlyNets), a genome-scale metabolic model of Allomeiothermus silvanus. It holds 3 reactions.
The model file names no subsystems; reactions are grouped by the subsystem or pathway that their identifiers have in BiGG, VMH, KEGG or MetaCyc, so a group may be only a fragment of its pathway.

1. RXN-9277 (rxn25474_c0), EC 1.14.13.-
   NADPH + O2 + H+ + 3-Octaprenyl-4-hydroxybenzoate -> 3,4-dihydroxy-5-all-trans-octaprenylbenzoate + H2O + NADP  (cytosol)

2. 3-octaprenyl-4,5-dihydroxybenzoate methyltransferase (rxn22114_c0), EC 2.1.1.114
   S-Adenosyl-L-methionine + 3,4-dihydroxy-5-all-trans-octaprenylbenzoate -> S-Adenosyl-homocysteine + H+ + 3-(3,7,11,15,19,23-octamethyltetracosa-2,6,10,14,18,22-hexaenyl) -4-hydroxy-5-methoxy-benzoic acid  (cytosol)

3. RXN-9283 (rxn25479_c0), EC 4.1.1.-
   3-(3,7,11,15,19,23-octamethyltetracosa-2,6,10,14,18,22-hexaenyl) -4-hydroxy-5-methoxy-benzoic acid + H+ -> CO2 + 2-Octaprenyl-6-methoxyphenol  (cytosol)